Phosphatidylethanolamine Biosynthesis PE(20:2(11Z,14Z)/16:0) (PW168590)

Organism: Rattus norvegicus
Category: Metabolic
Propagated by homology from PW016336

Summary:
Phosphatidylethanolamines (PE) are a class of phospholipids that incorporate a phosphoric acid headgroup into a diacylglycerol backbone. They are the second most abundant phospholipid in eukaryotic cell membranes, and contrary to phosphatidylcholine, it is concentrated with phosphatidylserine in the cell membrane's inner leaflet. In Homo sapiens, there exist two phosphatidylethanolamine biosynthesis pathways. In the visualization, all enzymes that are dark green in colour are membrane-localized. The first pathway synthesizes phosphatidylethanolamine from ethanolamine via the Kennedy pathway. First, the cytosol-localized enzyme choline/ethanolamine kinase catalyzes the conversion of choline into phosphocholine. Second, choline-phosphate cytidylyltransferase, localized to the endoplasmic reticulum membrane, catalyzes the conversion of phosphocholine to CDP-choline. Last, choline/ethanolaminephosphotransferase catalyzes phosphatidylcholine biosynthesis from CDP-choline. It requires either magnesium or manganese ions as cofactors. Phosphatidylethanolamine is also synthesized from phosphatidylserine at the mitochondrial inner membrane by phosphatidylserine decarboxylase. Phosphatidylserine, itself, is synthesized using a base-exchange reaction with phosphatidylcholine. This reaction is catalyzed by phosphatidylserine synthase which is located in the endoplasmic reticulum membrane.

Reactions among these elements:
1. Ethanolamine + Adenosine triphosphate => O-Phosphoethanolamine + Adenosine diphosphate + Hydrogen Ion; catalyst: Choline/ethanolamine kinase (Chka)
2. CDP-ethanolamine + DG(20:2(11Z,14Z)/16:0/0:0) => Cytidine monophosphate + PE(20:2(11Z,14Z)/16:0); catalyst: Choline/ethanolaminephosphotransferase
3. PC(20:2(11Z,14Z)/16:0) + L-Serine => Choline + PS(20:2(11Z,14Z)/16:0); catalyst: Phosphatidylserine synthase
4. PS(20:2(11Z,14Z)/16:0) => PE(20:2(11Z,14Z)/16:0) + Carbon dioxide; catalyst: Phosphatidylserine decarboxylase

Proteins:
Choline/ethanolamine kinase; Choline-phosphate cytidylyltransferase B; PhosphatidylSerine SYnthase; Choline/EthanolaminePhosphoTransferase

Genes in the diagram:
Etnk2, Pcyt1b, Ptdss1, Pisd, Selenoi

Metabolites:
Adenosine diphosphate; Adenosine triphosphate; Carbon dioxide; CDP-ethanolamine; Choline; Cytidine monophosphate; Cytidine triphosphate; DG(20:2(11Z,14Z)/16:0/0:0); Ethanolamine; Hydrogen Ion; L-Serine; O-Phosphoethanolamine; PC(20:2(11Z,14Z)/16:0); PE(20:2(11Z,14Z)/16:0); Phosphatidylcholine; PS(20:2(11Z,14Z)/16:0); Pyrophosphate